# Fatty acid metabolism - Waddlia chondrophila
KEGG pathway wch01212
Organism: Waddlia chondrophila (Prokaryotes > Bacteria > Chlamydiota > Waddlia)
Derived from the reference map by orthology, which does not show that the pathway is active here.
Class: Pathway map

[Fatty acid biosynthesis, elongation (module M00083, complete in this genome)]
1. Acetyl-[acyl-carrier protein] + Malonyl-[acyl-carrier protein] => Acetoacetyl-[acp]. Acetyl-[acyl-carrier protein] + Malonyl-[acyl-carrier protein] <=> Acetoacetyl-[acp] + CO2 + Acyl-carrier protein (R04355, EC 2.3.1.179). Catalysed by 3-oxoacyl-[acyl-carrier-protein] synthase II: fabF (wcw_1374).
2. Acetoacetyl-[acp] => (3R)-3-Hydroxybutanoyl-[acyl-carrier protein]. (3R)-3-Hydroxybutanoyl-[acyl-carrier protein] + NADP+ <=> Acetoacetyl-[acp] + NADPH + H+ (R04533, EC 1.1.1.100). Catalysed by 3-oxoacyl-[acyl-carrier protein] reductase: wcw_0639, fabG (wcw_1187).
3. (3R)-3-Hydroxybutanoyl-[acyl-carrier protein] => But-2-enoyl-[acyl-carrier protein]. (3R)-3-Hydroxybutanoyl-[acyl-carrier protein] <=> But-2-enoyl-[acyl-carrier protein] + H2O (R04428, EC 4.2.1.59). Catalysed by 3-hydroxyacyl-[acyl-carrier-protein] dehydratase: fabZ (wcw_1509).
4. But-2-enoyl-[acyl-carrier protein] => Butyryl-[acp]. Butyryl-[acp] + NAD+ <=> But-2-enoyl-[acyl-carrier protein] + NADH + H+ (R04429, EC 1.3.1.9). Catalysed by enoyl-[acyl-carrier protein] reductase I: fabI (wcw_0642). Alternatively: Butyryl-[acp] + NADP+ <=> But-2-enoyl-[acyl-carrier protein] + NADPH + H+ (R04430, EC 1.3.1.10). Catalysed by enoyl-[acyl-carrier protein] reductase I: fabI.
5. Butyryl-[acp] + Malonyl-[acyl-carrier protein] => 3-Oxohexanoyl-[acp]. Butyryl-[acp] + Malonyl-[acyl-carrier protein] <=> 3-Oxohexanoyl-[acp] + CO2 + Acyl-carrier protein (R04952, EC 2.3.1.179). Catalysed by 3-oxoacyl-[acyl-carrier-protein] synthase II: fabF.
6. 3-Oxohexanoyl-[acp] => (3R)-3-Hydroxyhexanoyl-[acyl-carrier protein]. (3R)-3-Hydroxyhexanoyl-[acyl-carrier protein] + NADP+ <=> 3-Oxohexanoyl-[acp] + NADPH + H+ (R04953, EC 1.1.1.100). Catalysed by 3-oxoacyl-[acyl-carrier protein] reductase: wcw_0639, fabG.
7. (3R)-3-Hydroxyhexanoyl-[acyl-carrier protein] => trans-Hex-2-enoyl-[acp]. (3R)-3-Hydroxyhexanoyl-[acyl-carrier protein] <=> trans-Hex-2-enoyl-[acp] + H2O (R04954, EC 4.2.1.59). Catalysed by 3-hydroxyacyl-[acyl-carrier-protein] dehydratase: fabZ.
8. trans-Hex-2-enoyl-[acp] => Hexanoyl-[acp]. Hexanoyl-[acp] + NAD+ <=> trans-Hex-2-enoyl-[acp] + NADH + H+ (R04955, EC 1.3.1.9). Catalysed by enoyl-[acyl-carrier protein] reductase I: fabI. Alternatively: Hexanoyl-[acp] + NADP+ <=> trans-Hex-2-enoyl-[acp] + NADPH + H+ (R04956, EC 1.3.1.10). Catalysed by enoyl-[acyl-carrier protein] reductase I: fabI.
9. Hexanoyl-[acp] + Malonyl-[acyl-carrier protein] => 3-Oxooctanoyl-[acp]. Hexanoyl-[acp] + Malonyl-[acyl-carrier protein] <=> 3-Oxooctanoyl-[acp] + CO2 + Acyl-carrier protein (R04957, EC 2.3.1.179). Catalysed by 3-oxoacyl-[acyl-carrier-protein] synthase II: fabF.
10. 3-Oxooctanoyl-[acp] => (3R)-3-Hydroxyoctanoyl-[acyl-carrier protein]. (3R)-3-Hydroxyoctanoyl-[acyl-carrier protein] + NADP+ <=> 3-Oxooctanoyl-[acp] + NADPH + H+ (R04536, EC 1.1.1.100). Catalysed by 3-oxoacyl-[acyl-carrier protein] reductase: wcw_0639, fabG.
11. (3R)-3-Hydroxyoctanoyl-[acyl-carrier protein] => trans-Oct-2-enoyl-[acp]. (3R)-3-Hydroxyoctanoyl-[acyl-carrier protein] <=> trans-Oct-2-enoyl-[acp] + H2O (R04537, EC 4.2.1.59). Catalysed by 3-hydroxyacyl-[acyl-carrier-protein] dehydratase: fabZ.
12. trans-Oct-2-enoyl-[acp] => Octanoyl-[acp]. Octanoyl-[acp] + NAD+ <=> trans-Oct-2-enoyl-[acp] + NADH + H+ (R04958, EC 1.3.1.9). Catalysed by enoyl-[acyl-carrier protein] reductase I: fabI. Alternatively: Octanoyl-[acp] + NADP+ <=> trans-Oct-2-enoyl-[acp] + NADPH + H+ (R04959, EC 1.3.1.10). Catalysed by enoyl-[acyl-carrier protein] reductase I: fabI.
13. Octanoyl-[acp] + Malonyl-[acyl-carrier protein] => 3-Oxodecanoyl-[acp]. Octanoyl-[acp] + Malonyl-[acyl-carrier protein] <=> 3-Oxodecanoyl-[acp] + CO2 + Acyl-carrier protein (R04960, EC 2.3.1.179). Catalysed by 3-oxoacyl-[acyl-carrier-protein] synthase II: fabF.
14. 3-Oxodecanoyl-[acp] => (3R)-3-Hydroxydecanoyl-[acyl-carrier protein]. (3R)-3-Hydroxydecanoyl-[acyl-carrier protein] + NADP+ <=> 3-Oxodecanoyl-[acp] + NADPH (R04534, EC 1.1.1.100). Catalysed by 3-oxoacyl-[acyl-carrier protein] reductase: wcw_0639, fabG.
15. (3R)-3-Hydroxydecanoyl-[acyl-carrier protein] => trans-Dec-2-enoyl-[acp]. (3R)-3-Hydroxydecanoyl-[acyl-carrier protein] <=> trans-Dec-2-enoyl-[acp] + H2O (R04535, EC 4.2.1.59). Catalysed by 3-hydroxyacyl-[acyl-carrier-protein] dehydratase: fabZ.
16. trans-Dec-2-enoyl-[acp] => Decanoyl-[acp]. Decanoyl-[acp] + NAD+ <=> trans-Dec-2-enoyl-[acp] + NADH + H+ (R04961, EC 1.3.1.9). Catalysed by enoyl-[acyl-carrier protein] reductase I: fabI. Alternatively: Decanoyl-[acp] + NADP+ <=> trans-Dec-2-enoyl-[acp] + NADPH + H+ (R04962, EC 1.3.1.10). Catalysed by enoyl-[acyl-carrier protein] reductase I: fabI.
17. Decanoyl-[acp] + Malonyl-[acyl-carrier protein] => 3-Oxododecanoyl-[acp]. Decanoyl-[acp] + Malonyl-[acyl-carrier protein] <=> 3-Oxododecanoyl-[acp] + CO2 + Acyl-carrier protein (R04963, EC 2.3.1.179). Catalysed by 3-oxoacyl-[acyl-carrier-protein] synthase II: fabF.
18. 3-Oxododecanoyl-[acp] => (3R)-3-Hydroxydodecanoyl-[acyl-carrier protein]. (3R)-3-Hydroxydodecanoyl-[acyl-carrier protein] + NADP+ <=> 3-Oxododecanoyl-[acp] + NADPH + H+ (R04964, EC 1.1.1.100). Catalysed by 3-oxoacyl-[acyl-carrier protein] reductase: wcw_0639, fabG.
19. (3R)-3-Hydroxydodecanoyl-[acyl-carrier protein] => trans-Dodec-2-enoyl-[acp]. (3R)-3-Hydroxydodecanoyl-[acyl-carrier protein] <=> trans-Dodec-2-enoyl-[acp] + H2O (R04965, EC 4.2.1.59). Catalysed by 3-hydroxyacyl-[acyl-carrier-protein] dehydratase: fabZ.
20. trans-Dodec-2-enoyl-[acp] => Dodecanoyl-[acyl-carrier protein]. Dodecanoyl-[acyl-carrier protein] + NAD+ <=> trans-Dodec-2-enoyl-[acp] + NADH + H+ (R04724, EC 1.3.1.9). Catalysed by enoyl-[acyl-carrier protein] reductase I: fabI. Alternatively: Dodecanoyl-[acyl-carrier protein] + NADP+ <=> trans-Dodec-2-enoyl-[acp] + NADPH + H+ (R04725, EC 1.3.1.10). Catalysed by enoyl-[acyl-carrier protein] reductase I: fabI.
21. Dodecanoyl-[acyl-carrier protein] + Malonyl-[acyl-carrier protein] => 3-Oxotetradecanoyl-[acp]. Dodecanoyl-[acyl-carrier protein] + Malonyl-[acyl-carrier protein] <=> 3-Oxotetradecanoyl-[acp] + CO2 + Acyl-carrier protein (R04726, EC 2.3.1.179). Catalysed by 3-oxoacyl-[acyl-carrier-protein] synthase II: fabF.
22. 3-Oxotetradecanoyl-[acp] => (3R)-3-Hydroxytetradecanoyl-[acyl-carrier protein]. (3R)-3-Hydroxytetradecanoyl-[acyl-carrier protein] + NADP+ <=> 3-Oxotetradecanoyl-[acp] + NADPH + H+ (R04566, EC 1.1.1.100). Catalysed by 3-oxoacyl-[acyl-carrier protein] reductase: wcw_0639, fabG.
23. (3R)-3-Hydroxytetradecanoyl-[acyl-carrier protein] => trans-Tetradec-2-enoyl-[acp]. (3R)-3-Hydroxytetradecanoyl-[acyl-carrier protein] <=> trans-Tetradec-2-enoyl-[acp] + H2O (R04568, EC 4.2.1.59). Catalysed by 3-hydroxyacyl-[acyl-carrier-protein] dehydratase: fabZ.
24. trans-Tetradec-2-enoyl-[acp] => Tetradecanoyl-[acp]. Tetradecanoyl-[acp] + NAD+ <=> trans-Tetradec-2-enoyl-[acp] + NADH + H+ (R04966, EC 1.3.1.9). Catalysed by enoyl-[acyl-carrier protein] reductase I: fabI. Alternatively: Tetradecanoyl-[acp] + NADP+ <=> trans-Tetradec-2-enoyl-[acp] + NADPH + H+ (R04967, EC 1.3.1.10). Catalysed by enoyl-[acyl-carrier protein] reductase I: fabI.
25. Tetradecanoyl-[acp] + Malonyl-[acyl-carrier protein] => 3-Oxohexadecanoyl-[acp]. Tetradecanoyl-[acp] + Malonyl-[acyl-carrier protein] <=> 3-Oxohexadecanoyl-[acp] + CO2 + Acyl-carrier protein (R04968, EC 2.3.1.179). Catalysed by 3-oxoacyl-[acyl-carrier-protein] synthase II: fabF.
26. 3-Oxohexadecanoyl-[acp] => (3R)-3-Hydroxypalmitoyl-[acyl-carrier protein]. (3R)-3-Hydroxypalmitoyl-[acyl-carrier protein] + NADP+ <=> 3-Oxohexadecanoyl-[acp] + NADPH + H+ (R04543, EC 1.1.1.100). Catalysed by 3-oxoacyl-[acyl-carrier protein] reductase: wcw_0639, fabG.
27. (3R)-3-Hydroxypalmitoyl-[acyl-carrier protein] => trans-Hexadec-2-enoyl-[acp]. (3R)-3-Hydroxypalmitoyl-[acyl-carrier protein] <=> trans-Hexadec-2-enoyl-[acp] + H2O (R04544, EC 4.2.1.59). Catalysed by 3-hydroxyacyl-[acyl-carrier-protein] dehydratase: fabZ.
28. trans-Hexadec-2-enoyl-[acp] => Hexadecanoyl-[acp]. Hexadecanoyl-[acp] + NAD+ <=> trans-Hexadec-2-enoyl-[acp] + NADH + H+ (R04969, EC 1.3.1.9). Catalysed by enoyl-[acyl-carrier protein] reductase I: fabI. Alternatively: Hexadecanoyl-[acp] + NADP+ <=> trans-Hexadec-2-enoyl-[acp] + NADPH + H+ (R04970, EC 1.3.1.10). Catalysed by enoyl-[acyl-carrier protein] reductase I: fabI.

[Fatty acid biosynthesis, initiation (module M00082, complete in this genome)]
1. Acetyl-CoA => Malonyl-CoA. ATP + Acetyl-CoA + HCO3- <=> ADP + Orthophosphate + Malonyl-CoA (R00742, EC 6.4.1.2). Catalysed by acetyl-CoA carboxylase, biotin carboxylase subunit: accC (wcw_0869); acetyl-CoA carboxylase carboxyl transferase subunit alpha: accA (wcw_1331); acetyl-CoA carboxylase carboxyl transferase subunit beta: accD (wcw_0248); acetyl-CoA carboxylase biotin carboxyl carrier protein: accB (wcw_0868).
2. Malonyl-CoA => Malonyl-[acyl-carrier protein]. Malonyl-CoA + Acyl-carrier protein <=> CoA + Malonyl-[acyl-carrier protein] (R01626, EC 2.3.1.39). Catalysed by [acyl-carrier-protein] S-malonyltransferase: fabD (wcw_1188).
3. From the substrate of step 1: Acetyl-CoA => Acetyl-[acyl-carrier protein]. Reaction R01624. No gene is listed for this step.
4. Acetyl-[acyl-carrier protein] + Malonyl-[acyl-carrier protein] => Acetoacetyl-[acp]. Reaction R04355 (fabF), as in step 1 of module M00083.
  Alternative to steps 3-4: Acetyl-CoA + Malonyl-[acyl-carrier protein] => Acetoacetyl-[acp]. Acetyl-CoA + Malonyl-[acyl-carrier protein] <=> Acetoacetyl-[acp] + CoA + CO2 (R10707, EC 2.3.1.180). Catalysed by 3-oxoacyl-[acyl-carrier-protein] synthase III: fabH (wcw_1189).

[beta-Oxidation (module M00087, partly present)]
1. Palmitoyl-CoA => trans-Hexadec-2-enoyl-CoA. Reaction R01279. No gene is listed for this step.
2. trans-Hexadec-2-enoyl-CoA <=> (S)-3-Hydroxyhexadecanoyl-CoA. (S)-3-Hydroxyhexadecanoyl-CoA <=> trans-Hexadec-2-enoyl-CoA + H2O (R04738, EC 4.2.1.17). Catalysed by 3-hydroxyacyl-CoA dehydrogenase / enoyl-CoA hydratase / 3-hydroxybutyryl-CoA epimerase: fadB (wcw_1274).
3. (S)-3-Hydroxyhexadecanoyl-CoA <=> 3-Oxopalmitoyl-CoA. (S)-3-Hydroxyhexadecanoyl-CoA + NAD+ <=> 3-Oxopalmitoyl-CoA + NADH + H+ (R04737, EC 1.1.1.35). Catalysed by 3-hydroxyacyl-CoA dehydrogenase / enoyl-CoA hydratase / 3-hydroxybutyryl-CoA epimerase: fadB.
4. 3-Oxopalmitoyl-CoA <=> Tetradecanoyl-CoA + Acetyl-CoA. Tetradecanoyl-CoA + Acetyl-CoA <=> CoA + 3-Oxopalmitoyl-CoA (R03991, EC 2.3.1.16). Catalysed by acetyl-CoA acyltransferase: fadA (wcw_1275).
5. Tetradecanoyl-CoA => trans-Tetradec-2-enoyl-CoA. Reaction R03990. No gene is listed for this step.
6. trans-Tetradec-2-enoyl-CoA <=> (S)-3-Hydroxytetradecanoyl-CoA. (S)-3-Hydroxytetradecanoyl-CoA <=> trans-Tetradec-2-enoyl-CoA + H2O (R04740, EC 4.2.1.17). Catalysed by 3-hydroxyacyl-CoA dehydrogenase / enoyl-CoA hydratase / 3-hydroxybutyryl-CoA epimerase: fadB.
7. (S)-3-Hydroxytetradecanoyl-CoA <=> 3-Oxotetradecanoyl-CoA. (S)-3-Hydroxytetradecanoyl-CoA + NAD+ <=> 3-Oxotetradecanoyl-CoA + NADH (R04739, EC 1.1.1.35). Catalysed by 3-hydroxyacyl-CoA dehydrogenase / enoyl-CoA hydratase / 3-hydroxybutyryl-CoA epimerase: fadB.
8. 3-Oxotetradecanoyl-CoA <=> Lauroyl-CoA + Acetyl-CoA. Lauroyl-CoA + Acetyl-CoA <=> CoA + 3-Oxotetradecanoyl-CoA (R03858, EC 2.3.1.16). Catalysed by acetyl-CoA acyltransferase: fadA.
9. Lauroyl-CoA => 2-trans-Dodecenoyl-CoA. Reaction R03857. No gene is listed for this step.
10. 2-trans-Dodecenoyl-CoA <=> (S)-3-Hydroxydodecanoyl-CoA. (S)-3-Hydroxydodecanoyl-CoA <=> 2-trans-Dodecenoyl-CoA + H2O (R04170, EC 4.2.1.17). Catalysed by 3-hydroxyacyl-CoA dehydrogenase / enoyl-CoA hydratase / 3-hydroxybutyryl-CoA epimerase: fadB.
11. (S)-3-Hydroxydodecanoyl-CoA <=> 3-Oxododecanoyl-CoA. (S)-3-Hydroxydodecanoyl-CoA + NAD+ <=> 3-Oxododecanoyl-CoA + NADH + H+ (R04741, EC 1.1.1.35). Catalysed by 3-hydroxyacyl-CoA dehydrogenase / enoyl-CoA hydratase / 3-hydroxybutyryl-CoA epimerase: fadB.
12. 3-Oxododecanoyl-CoA <=> Decanoyl-CoA + Acetyl-CoA. Decanoyl-CoA + Acetyl-CoA <=> CoA + 3-Oxododecanoyl-CoA (R04742, EC 2.3.1.16). Catalysed by acetyl-CoA acyltransferase: fadA.
13. Decanoyl-CoA => trans-Dec-2-enoyl-CoA. Reaction R04754. No gene is listed for this step.
14. trans-Dec-2-enoyl-CoA <=> (S)-Hydroxydecanoyl-CoA. (S)-Hydroxydecanoyl-CoA <=> trans-Dec-2-enoyl-CoA + H2O (R04744, EC 4.2.1.17). Catalysed by 3-hydroxyacyl-CoA dehydrogenase / enoyl-CoA hydratase / 3-hydroxybutyryl-CoA epimerase: fadB.
15. (S)-Hydroxydecanoyl-CoA <=> 3-Oxodecanoyl-CoA. Reaction R04743. No gene is listed for this step.
16. 3-Oxodecanoyl-CoA <=> Octanoyl-CoA + Acetyl-CoA. Octanoyl-CoA + Acetyl-CoA <=> CoA + 3-Oxodecanoyl-CoA (R03778, EC 2.3.1.16). Catalysed by acetyl-CoA acyltransferase: fadA.
17. Octanoyl-CoA => trans-Oct-2-enoyl-CoA. Reaction R03777. No gene is listed for this step.
18. trans-Oct-2-enoyl-CoA <=> (S)-3-Hydroxyoctanoyl-CoA. (S)-3-Hydroxyoctanoyl-CoA <=> trans-Oct-2-enoyl-CoA + H2O (R04746, EC 4.2.1.17). Catalysed by 3-hydroxyacyl-CoA dehydrogenase / enoyl-CoA hydratase / 3-hydroxybutyryl-CoA epimerase: fadB.
19. (S)-3-Hydroxyoctanoyl-CoA <=> 3-Oxooctanoyl-CoA. (S)-3-Hydroxyoctanoyl-CoA + NAD+ <=> 3-Oxooctanoyl-CoA + NADH + H+ (R04745, EC 1.1.1.35). Catalysed by 3-hydroxyacyl-CoA dehydrogenase / enoyl-CoA hydratase / 3-hydroxybutyryl-CoA epimerase: fadB.
20. 3-Oxooctanoyl-CoA <=> Hexanoyl-CoA + Acetyl-CoA. Hexanoyl-CoA + Acetyl-CoA <=> CoA + 3-Oxooctanoyl-CoA (R04747, EC 2.3.1.16). Catalysed by acetyl-CoA acyltransferase: fadA.
21. Hexanoyl-CoA => trans-Hex-2-enoyl-CoA. Reaction R04751. No gene is listed for this step.
22. trans-Hex-2-enoyl-CoA <=> (S)-Hydroxyhexanoyl-CoA. (S)-Hydroxyhexanoyl-CoA <=> trans-Hex-2-enoyl-CoA + H2O (R04749, EC 4.2.1.17). Catalysed by 3-hydroxyacyl-CoA dehydrogenase / enoyl-CoA hydratase / 3-hydroxybutyryl-CoA epimerase: fadB.
23. (S)-Hydroxyhexanoyl-CoA <=> 3-Oxohexanoyl-CoA. (S)-Hydroxyhexanoyl-CoA + NAD+ <=> 3-Oxohexanoyl-CoA + NADH + H+ (R04748, EC 1.1.1.35). Catalysed by 3-hydroxyacyl-CoA dehydrogenase / enoyl-CoA hydratase / 3-hydroxybutyryl-CoA epimerase: fadB.
24. 3-Oxohexanoyl-CoA <=> Butanoyl-CoA + Acetyl-CoA. Acetyl-CoA + Butanoyl-CoA <=> CoA + 3-Oxohexanoyl-CoA (R01177, EC 2.3.1.16, 2.3.1.9). Catalysed by acetyl-CoA C-acetyltransferase: wcw_1471; acetyl-CoA acyltransferase: fadA.
25. Butanoyl-CoA <=> Crotonoyl-CoA. Reaction R01175. No gene is listed for this step.
26. Crotonoyl-CoA <=> (S)-3-Hydroxybutanoyl-CoA. (S)-3-Hydroxybutanoyl-CoA <=> Crotonoyl-CoA + H2O (R03026, EC 4.2.1.17). Catalysed by 3-hydroxyacyl-CoA dehydrogenase / enoyl-CoA hydratase / 3-hydroxybutyryl-CoA epimerase: fadB.
27. (S)-3-Hydroxybutanoyl-CoA <=> Acetoacetyl-CoA. (S)-3-Hydroxybutanoyl-CoA + NAD+ <=> Acetoacetyl-CoA + NADH + H+ (R01975, EC 1.1.1.35). Catalysed by 3-hydroxyacyl-CoA dehydrogenase / enoyl-CoA hydratase / 3-hydroxybutyryl-CoA epimerase: fadB.
28. Acetoacetyl-CoA <=> Acetyl-CoA. 2 Acetyl-CoA <=> CoA + Acetoacetyl-CoA (R00238, EC 2.3.1.16, 2.3.1.9). Catalysed by acetyl-CoA C-acetyltransferase: wcw_1471; acetyl-CoA acyltransferase: fadA.

[Further reactions]
  Hexadecanoic acid => Palmitoyl-CoA. ATP + Hexadecanoic acid + CoA <=> AMP + Palmitoyl-CoA + Diphosphate (R01280, EC 6.2.1.3). Catalysed by long-chain-fatty-acid---CoA ligase: wcw_0076, fadD (wcw_0333), wcw_1276.
  Hexadecanoyl-[acp] => 3-Oxostearoyl-[acp]. Hexadecanoyl-[acp] + Malonyl-[acyl-carrier protein] <=> 3-Oxostearoyl-[acp] + Acyl-carrier protein + CO2 (R07762, EC 2.3.1.179). Catalysed by 3-oxoacyl-[acyl-carrier-protein] synthase II: fabF.
  3-Oxostearoyl-[acp] => (3R)-3-Hydroxyoctadecanoyl-[acyl-carrier protein]. 3-Oxostearoyl-[acp] + NADPH + H+ <=> (3R)-3-Hydroxyoctadecanoyl-[acyl-carrier protein] + NADP+ (R07763, EC 1.1.1.100). Catalysed by 3-oxoacyl-[acyl-carrier protein] reductase: wcw_0639, fabG.
  (3R)-3-Hydroxyoctadecanoyl-[acyl-carrier protein] => (2E)-Octadecenoyl-[acp]. (3R)-3-Hydroxyoctadecanoyl-[acyl-carrier protein] <=> (2E)-Octadecenoyl-[acp] + H2O (R07764, EC 2.3.1.-, 4.2.1.-). Catalysed by 3-hydroxyacyl-[acyl-carrier-protein] dehydratase: fabZ.
  (2E)-Octadecenoyl-[acp] => Octadecanoyl-[acyl-carrier protein]. (2E)-Octadecenoyl-[acp] + NADH + H+ <=> Octadecanoyl-[acyl-carrier protein] + NAD+ (R07765, EC 1.3.1.9). Catalysed by enoyl-[acyl-carrier protein] reductase I: fabI.
  Links Stearoyl-CoA and Oleoyl-CoA. Stearoyl-CoA + 2 Ferrocytochrome b5 + Oxygen + 2 H+ <=> Oleoyl-CoA + 2 Ferricytochrome b5 + 2 H2O (R02222, EC 1.14.19.1). Catalysed by stearoyl-CoA desaturase (Delta-9 desaturase): wcw_1391.

[Modules complete in this genome]
  beta-Oxidation, acyl-CoA synthesis (M00086)
  Fatty acid biosynthesis, initiation (M00082)
  Fatty acid biosynthesis, elongation (M00083)

[Related pathways]
  Citrate cycle (TCA cycle)
